One subsystem of KBase model GCF_000800395.1, a genome-scale metabolic model of Deinococcus radiopugnans: 14 reactions and 15 genes.
The model file names no subsystems; reactions are grouped by the subsystem or pathway that their identifiers have in BiGG, VMH, KEGG or MetaCyc, so a group may be only a fragment of its pathway.

- (R)-3-Hydroxybutanoyl-CoA ⇌ H2O + Crotonyl-CoA in the cytosol. (3R)-3-Hydroxybutanoyl-CoA hydro-lyase (EC 4.2.1.55), encoded by QR90_RS16095.
- NAD + Glycerate ⇌ NADH + H+ + Tartronate semialdehyde in the cytosol. (R)-Glycerate:NAD+ oxidoreductase (EC 1.1.1.60), encoded by QR90_RS15580.
- Hydroxypyruvate ⇌ Tartronate semialdehyde in the cytosol. hydroxypyruvate aldose-ketose-isomerase (EC 5.3.1.22), encoded by QR90_RS15575.
- NADP + Glycerate ⇌ NADPH + H+ + Tartronate semialdehyde in the cytosol. (R)-Glycerate:NADP+ oxidoreductase (EC 1.1.1.60), encoded by QR90_RS15580.
- Isocitrate ⇌ Succinate + Glyoxalate in the cytosol. isocitrate glyoxylate-lyase (succinate-forming) (EC 4.1.3.1), encoded by QR90_RS13710.
- H2O + NAD + Glyoxalate ⇌ NADH + 2 H+ + Oxalate in the cytosol. aldehyde dehydrogenase (glyoxylate, NAD), encoded by QR90_RS04100.
- 2 Glyoxalate + H+ → CO2 + Tartronate semialdehyde in the cytosol. glyoxylate carboxy-lyase (dimerizing; tartronate-semialdehyde-forming) (EC 4.1.1.47), encoded by QR90_RS15570.
- 4-Hydroxy-2-oxoglutarate ⇌ Pyruvate + Glyoxalate in the cytosol. 4-hydroxy-2-oxoglutarate glyoxylate-lyase (pyruvate-forming) (EC 4.1.3.16, 4.1.3.42), encoded by QR90_RS08810 and QR90_RS08795.
- Malyl-CoA ⇌ Acetyl-CoA + Glyoxalate in the cytosol. (3S)-3-carboxy-3-hydroxypropanoyl-CoA glyoxylate-lyase (acetyl-CoA-forming) (EC 4.1.3.24), encoded by QR90_RS15895.
- 2 H2O2 → 2 H2O + O2 in the cytosol. hydrogen-peroxide:hydrogen-peroxide oxidoreductase (EC 1.11.1.21, 1.11.1.6), encoded by QR90_RS06310.
- H2O + 10-Formyltetrahydrofolate → Formate + H+ + Tetrahydrofolate in the cytosol. 10-Formyltetrahydrofolate amidohydrolase (EC 3.5.1.10), encoded by QR90_RS10065.
- NAD + Formate → NADH + CO2 in the cytosol. Formate:NAD+ oxidoreductase (EC 1.17.1.9, 1.2.1.2), encoded by QR90_RS08255 or QR90_RS08265.
- H2O + NAD + Glycolaldehyde → NADH + 2 H+ + Glycolate in the cytosol. glycolaldehyde:NAD+ oxidoreductase (EC 1.2.1.21), no gene assigned.
- O2 + Glycolate → H2O2 + Glyoxalate in the cytosol. Glycolate:oxygen 2-oxidoreductase (EC 1.1.3.15), encoded by QR90_RS02915 or QR90_RS04680.

Subsystem: Glyoxylate and dicarboxylate metabolism